Tryptophan metabolism in Fructilactobacillus lindneri
Subsystem of Lactobacillus lindneri strain TMW 1.481 (Tjmoutinho/Lactobacillus), a genome-scale metabolic model of Fructilactobacillus lindneri. It holds 3 reactions and 2 genes.
The model file names no subsystems; reactions are grouped by the subsystem or pathway that their identifiers have in BiGG, VMH, KEGG or MetaCyc, so a group may be only a fragment of its pathway.

- H2O + NADP + 5-(2'-Formylethyl)-4,6-dihydroxypicolinate <-> NADPH + 2 H+ + 5-(2'-Carboxyethyl)-4,6-dihydroxypicolinate in the cytosol. rxn03366 (EC 1.2.1.-), encoded by 53444_._21_._peg_._449.
- H2O + NAD + 5-(2'-Formylethyl)-4,6-dihydroxypicolinate <-> NADH + 2 H+ + 5-(2'-Carboxyethyl)-4,6-dihydroxypicolinate in the cytosol. rxn03365 (EC 1.2.1.-), encoded by 53444_._21_._peg_._449.
- NAD + CoA + H+ + 2-Oxoadipate <-> NADH + CO2 + Glutaryl-CoA in the cytosol. 2-oxoadipate dehydrogenase complex (EC 1.2.4.2, 1.8.1.4, 2.3.1.61), encoded by 53444_._21_._peg_._424.